AGORA2 Escherichia coli PA5: Purine catabolism
Organism: Escherichia coli PA5
14 reactions and 15 genes.

- 5-amino-1-(5-phospho-D-ribosyl)imidazole-4-carboxylate + proton → 5-amino-1-(5-phospho-D-ribosyl)imidazole + Carbon dioxide in the cytosol. 5aizc decarboxylase (EC 4.1.1.21), encoded by (ECPA5_RS22130 and ECPA5_RS22135) or ECPA5_RS22135 or ECPA5_RS22130.
- Adenosine + Water + proton → Inosine + Ammonium in the cytosol. Adenosine Deaminase (EC 3.5.4.4), encoded by ECPA5_RS14545.
- Inosine + hydrogenphosphate ⇌ Hypoxanthine + alpha-D-Ribose 1-phosphate in the cytosol. Purine-Nucleoside Phosphorylase (Inosine) (EC 2.4.2.1, 2.4.2.15), encoded by ECPA5_RS00275.
- Deoxyinosine + hydrogenphosphate ⇌ 2-Deoxy-D-ribose 1-phosphate + Hypoxanthine in the cytosol. Purine-Nucleoside Phosphorylase (Deoxyinosine) (EC 2.4.2.1, 2.4.2.4), encoded by ECPA5_RS00275.
- 2-deoxyadenosine + hydrogenphosphate ⇌ 2-Deoxy-D-ribose 1-phosphate + Adenine in the cytosol. Purine-Nucleoside Phosphorylase (Deoxyadenosine) (EC 2.4.2.1), encoded by ECPA5_RS00275.
- Deoxyguanosine + hydrogenphosphate ⇌ 2-Deoxy-D-ribose 1-phosphate + Guanine in the cytosol. Purine-Nucleoside Phosphorylase (Deoxyguanosine) (EC 2.4.2.1, 2.4.2.4), encoded by ECPA5_RS00275.
- Guanine + Water + proton → Ammonium + Xanthine in the cytosol. Guanine Deaminase (EC 3.5.4.3), encoded by ECPA5_RS07705.
- Diphosphate + Xanthosine 5-phosphate ⇌ 5-Phospho-alpha-D-ribose 1-diphosphate + Xanthine in the cytosol. Xanthine phosphoribosyltransferase, reversible (EC 2.4.2.22, 2.4.2.8), encoded by ECPA5_RS24115 or ECPA5_RS12660.
- Water + Nicotinamide adenine dinucleotide + Xanthine → proton + Nicotinamide adenine dinucleotide - reduced + Urate in the cytosol. Xanthine:NAD+ Oxidoreductase (EC 1.17.1.4), encoded by ECPA5_RS23400 or (ECPA5_RS07780 and ECPA5_RS07775 and ECPA5_RS07785).
- Guanosine + hydrogenphosphate ⇌ Guanine + alpha-D-Ribose 1-phosphate in the cytosol. Purine-Nucleoside Phosphorylase (Guanosine) (EC 2.4.2.1, 2.4.2.15), encoded by ECPA5_RS00275.
- Adenosine + Water → Adenine + D-ribose in the cytosol. adenosine hydrolase (EC 3.2.2.8), encoded by ECPA5_RS11240 or ECPA5_RS24580.
- Water + IMP → Inosine + hydrogenphosphate in the cytosol. 5-Nucleotidase (IMP) (EC 3.1.3.5, 3.1.3.99), encoded by ECPA5_RS22360.
- Nicotinamide adenine dinucleotide + (-)-Ureidoglycolate → proton + Nicotinamide adenine dinucleotide - reduced + Oxalureate in the cytosol. ureidoglycolate dehydrogenase (EC 1.1.1.154), encoded by ECPA5_RS22155.
- Nicotinamide adenine dinucleotide phosphate + (-)-Ureidoglycolate ⇌ proton + Nicotinamide adenine dinucleotide phosphate - reduced + Oxalureate in the cytosol. (S)-urdglyc[c]:nad[c]P+ oxidoreductase (EC 1.1.1.154), encoded by ECPA5_RS22155.

Genes: ECPA5_RS22130, ECPA5_RS22135, ECPA5_RS14545, ECPA5_RS11240, ECPA5_RS24580, ECPA5_RS07705, ECPA5_RS22360, ECPA5_RS00275, ECPA5_RS22155, ECPA5_RS24115, ECPA5_RS12660, ECPA5_RS23400, ECPA5_RS07780, ECPA5_RS07775, ECPA5_RS07785